NP_bin_42_pep (JianfengLiu1/Biohydrogen_GEMs_iMeta): Nucleotide Metabolism
Organism: an organism or community that the file does not name
24 reactions and 5 genes.
The model file names no subsystems; reactions are grouped by the subsystem or pathway that their identifiers have in BiGG, VMH, KEGG or MetaCyc, so a group may be only a fragment of its pathway.

1. Adenylate kinase (Inorganic triphosphate)
   AMP + Inorganic triphosphate <-> ADP + Diphosphate  (cytosol)

2. ADPribose diphosphatase
   ADPribose + H2O -> AMP + Alpha-D-Ribose 5-phosphate + 2 H+  (cytosol)
   Genes: NP_bin_42_GM001244

3. DTTP cytidine 5'-phosphotransferase
   Cytidine + DTTP <-> CMP + DTDP + H+  (cytosol)
   Genes: NP_bin_42_GM001888

4. Cytidine kinase (ATP)
   ATP + Cytidine -> ADP + CMP + H+  (cytosol)
   Genes: NP_bin_42_GM001888

5. Cytidine kinase (GTP)
   Cytidine + GTP -> CMP + GDP + H+  (cytosol)
   Genes: NP_bin_42_GM001888

6. Cytidylate kinase (dCMP,dGTP)
   Cytidine + DGTP <-> CMP + DGDP + H+  (cytosol)
   Genes: NP_bin_42_GM001888

7. DATP cytidine 5'-phosphotransferase
   Cytidine + DATP -> CMP + DADP + H+  (cytosol)
   Genes: NP_bin_42_GM001888

8. DATP uridine 5'-phosphotransferase
   DATP + Uridine -> DADP + UMP + H+  (cytosol)
   Genes: NP_bin_42_GM001888

9. DCTP cytidine 5'-phosphotransferase
   Cytidine + DCTP -> CMP + DCDP + H+  (cytosol)
   Genes: NP_bin_42_GM001888

10. DGTP uridine 5'-phosphotransferase
   DGTP + Uridine -> DGDP + UMP + H+  (cytosol)
   Genes: NP_bin_42_GM001888

11. Dihydoorotic acid dehydrogenase NAD
   (S)-Dihydroorotate + NAD+ -> H+ + NADH + Orotate  (cytosol)
   Genes: NP_bin_42_GM002575

12. DTTP uridine 5'-phosphotransferase
   DTTP + Uridine -> DTDP + UMP + H+  (cytosol)
   Genes: NP_bin_42_GM001888

13. DUTP cytidine 5'-phosphotransferase
   Cytidine + DUTP -> CMP + DUDP + H+  (cytosol)
   Genes: NP_bin_42_GM001888

14. Deoxyuridine phosphorylase
   Deoxyuridine + Phosphate <-> 2-Deoxy-D-ribose 1-phosphate + Uracil  (cytosol)
   Genes: NP_bin_42_GM001752

15. DUTP uridine 5'-phosphotransferase
   DUTP + Uridine -> DUDP + UMP + H+  (cytosol)
   Genes: NP_bin_42_GM001888

16. 5-Methylcytosine aminohydrolase, EC 3.5.4.1
   5-Methylcytosine + H2O + H+ -> Ammonium + Thymine  (cytosol)
   Genes: NP_bin_42_GM002442

17. Pyrimidine-nucleoside phosphorylase (cytosine)
   Cytidine + Phosphate <-> Cytosine + Alpha-D-Ribose 1-phosphate  (cytosol)
   Genes: NP_bin_42_GM001752

18. Pyrimidine-nucleoside phosphorylase (uracil)
   Phosphate + Uridine -> Alpha-D-Ribose 1-phosphate + Uracil  (cytosol)
   Genes: NP_bin_42_GM001752

19. UTP cytidine 5'-phosphotransferase
   Cytidine + UTP -> CMP + UDP + H+  (cytosol)
   Genes: NP_bin_42_GM001888

20. DCTP uridine 5'-phosphotransferase
   DCTP + Uridine -> DCDP + UMP + H+  (cytosol)
   Genes: NP_bin_42_GM001888

21. UTP uridine 5'-phosphotransferase
   Uridine + UTP -> UDP + UMP + H+  (cytosol)
   Genes: NP_bin_42_GM001888

22. Uridine kinase (ATP:Uridine)
   ATP + Uridine -> ADP + UMP + H+  (cytosol)
   Genes: NP_bin_42_GM001888

23. Uridine kinase (GTP:Uridine)
   GTP + Uridine -> GDP + UMP + H+  (cytosol)
   Genes: NP_bin_42_GM001888

24. Uridine kinase (ITP:Uridine)
   ITP + Uridine -> IDP + UMP + H+  (cytosol)
   Genes: NP_bin_42_GM001888